12842 (SBRG/Pseudomonas_putida_GEMs): Alternate Carbon and Nitrogen source, D Amino acids Metabolism
Organism: an organism or community that the file does not name
9 reactions and 2 genes.
The model file names no subsystems; reactions are grouped by the subsystem or pathway that their identifiers have in BiGG, VMH, KEGG or MetaCyc, so a group may be only a fragment of its pathway.

1. D Amino acid dehydrogenase tyr D (DAAD11), EC 1.4.99.1
   FAD + H2O + D Tyrosine → 3-(4-Hydroxyphenyl)pyruvate + FADH2 + Ammonium  (cytosol)
   Genes: PP_5270

2. D Amino acid dehydrogenase val D (DAAD12), EC 1.4.99.1
   FAD + H2O + D Valine → 3-Methyl-2-oxobutanoate + FADH2 + Ammonium  (cytosol)
   Genes: PP_5270

3. D Amino acid dehydrogenase arg D (DAAD2), EC 1.4.99.1
   D-Arginine + FAD + H2O → 2-Oxoarginine + FADH2 + Ammonium  (cytosol)
   Genes: PP_5270

4. D Amino acid dehydrogenase leu D (DAAD3), EC 1.4.99.1
   FAD + H2O + D Leucine → 4-Methyl-2-oxopentanoate + FADH2 + Ammonium  (cytosol)
   Genes: PP_5270

5. D Amino acid dehydrogenase D met (DAAD4), EC 1.4.99.1
   FAD + H2O + D-Methionine → 2-keto-4-methylthiobutyrate + FADH2 + Ammonium  (cytosol)
   Genes: PP_5270

6. D Amino acid dehydrogenase orn D (DAAD5), EC 1.4.99.1
   FAD + H2O + D-Ornithine → 5-Amino-2-oxopentanoate + FADH2 + Ammonium  (cytosol)
   Genes: PP_5270

7. D Amino acid dehydrogenase pro D (DAAD7), EC 1.4.99.1
   FAD + D-Proline → 1-Pyrroline-2-carboxylate + FADH2 + H+  (cytosol)
   Genes: PP_5270

8. Delta1 piperideine 2 carboxylate reductase (1P2CBXLR), EC 1.5.1.21
   1-Pyrroline-2-carboxylate + 2 H+ + NADPH → NADP+ + L-Proline  (cytosol)
   Genes: PP_3591

9. D Amino acid dehydrogenase ser D (DAAD8), EC 1.4.99.1
   FAD + H2O + D-Serine → FADH2 + Hydroxypyruvate + Ammonium  (cytosol)
   Genes: PP_5270

Genes: PP_3591, PP_5270